One subsystem of AGORA2 Escherichia coli MP021017 3, a genome-scale metabolic model of Escherichia coli MP021017 3, version 2.01: 16 reactions and 19 genes.

reaction | equation | compartment | EC | gene rule | PMID
ATP phosphoribosyltransferase | ATP + 5-Phospho-alpha-D-ribose 1-diphosphate → Diphosphate + 1-(5-Phosphoribosyl)-ATP | cytosol | 2.4.2.17 | 1116059.3.2435_1.peg | -
phosphoribosyl-ATP pyrophosphatase | H2O + 1-(5-Phosphoribosyl)-ATP → H+ + Diphosphate + 1-(5-Phosphoribosyl)-AMP | cytosol | 3.6.1.31 | 1116059.3.2442_5_4.peg | -
phosphoribosyl-AMP cyclohydrolase | H2O + 1-(5-Phosphoribosyl)-AMP → 1-(5-Phosphoribosyl)-5-[(5-phosphoribosylamino)methylideneamino]imidazole-4-carboxamide | cytosol | 3.5.4.19 | 1116059.3.2442_5_4.peg | -
1-(5-phosphoribosyl)-5-[(5-phosphoribosylamino)methylideneamino)imidazole-4-carboxamide isomerase | 1-(5-Phosphoribosyl)-5-[(5-phosphoribosylamino)methylideneamino]imidazole-4-carboxamide ⇌ 5-[(5-phospho-1-deoxyribulos-1-ylamino)methylideneamino]-1-(5-phosphoribosyl)imidazole-4-carboxamide | cytosol | 5.3.1.16 | 1116059.3.2440_6.peg | -
Imidazole-glycerol-3-phosphate synthase | L-glutamine + 5-[(5-phospho-1-deoxyribulos-1-ylamino)methylideneamino]-1-(5-phosphoribosyl)imidazole-4-carboxamide → 5-Amino-1-(5-Phospho-D-ribosyl)imidazole-4-carboxamide + D-erythro-1-(Imidazol-4-yl)glycerol 3-phosphate + L-glutamate + H+ | cytosol | 2.4.2.- | 1116059.3.2439_7.peg | -
imidazoleglycerol-phosphate dehydratase | D-erythro-1-(Imidazol-4-yl)glycerol 3-phosphate → H2O + 3-(Imidazol-4-yl)-2-oxopropyl phosphate | cytosol | 4.2.1.19 | 1116059.3.2438_11_8.peg | -
Histidinol-phosphate aminotransferase (EC 2.6.1.9) | 2-Oxoglutarate + L-Histidinol phosphate ⇌ L-glutamate + 3-(Imidazol-4-yl)-2-oxopropyl phosphate | cytosol | 2.6.1.9 | 1116059.3.2437_9.peg | -
formimidoylglutamase | N-Formimidoyl-L-glutamate + H2O + H+ → Formamide + L-glutamate | cytosol | 3.5.3.8 | ECMP0210173_RS23680 | -
histidinol-phosphatase | H2O + L-Histidinol phosphate → L-Histidinol + phosphate | cytosol | 3.1.3.15 | 1116059.3.2438_11_8.peg | -
histidinol dehydrogenase | H2O + L-Histidinol + 2 NAD+ → 3 H+ + L-histidine + 2 NADH | cytosol | 1.1.1.23 | 1116059.3.2436_15.peg | -
Histidine Decarboxylase | H+ + L-histidine → CO2 + Histamine | cytosol | 4.1.1.22, 4.1.1.28 | ECMP0210173_RS23485 or WP_001385005.1 | -
L-histidinol:NAD+ oxidoreductase | L-Histidinol + NAD+ ⇌ H+ + L-Histidinal + NADH | cytosol | - | (ECMP0210173_RS12355 or WP_001410396.1) or (WP_001410396.1 or ECMP0210173_RS12355) | -
L-histidinal:NAD+ oxidoreductase | H2O + L-Histidinal + NAD+ → 2 H+ + L-histidine + NADH | cytosol | - | (WP_001410396.1 or ECMP0210173_RS12355) or (ECMP0210173_RS12355 or WP_001410396.1) | -
Imidazole Acetaldeyde Dehydrogenase | H2O + imidazole-4-acetaldehyde + NAD+ → 2 H+ + imidazol-4-ylacetate + NADH | cytosol | 1.2.1.3 | WP_000153502.1 or WP_001582812.1 or WP_001359414.1 or WP_001689888.1 | -
iad[c] amidohydrolase | H2O + Indole-3-acetamide → indole-3-acetate + Ammonium | cytosol | 3.5.1.4 | ECMP0210173_RS02460 | -
N-Formyl-L-aspartate amidohydrolase | H2O + N-Formyl-L-aspartate ⇌ L-aspartate + Formate | cytosol | - | WP_001689708.1 or ECMP0210173_RS10850 | -

Genes: 1116059.3.2435_1.peg, ECMP0210173_RS23680, ECMP0210173_RS23485, WP_001385005.1, 1116059.3.2436_15.peg, ECMP0210173_RS12355, WP_001410396.1, 1116059.3.2438_11_8.peg, 1116059.3.2437_9.peg, 1116059.3.2439_7.peg, WP_000153502.1, WP_001582812.1, WP_001359414.1, WP_001689888.1, ECMP0210173_RS02460, WP_001689708.1, ECMP0210173_RS10850, 1116059.3.2442_5_4.peg, 1116059.3.2440_6.peg

Subsystem: Histidine metabolism